One subsystem of bin_6 (msysbio/microbetag), a genome-scale metabolic model of an organism or community that the file does not name: 24 reactions and 36 genes.
The model file names no subsystems; reactions are grouped by the subsystem or pathway that their identifiers have in BiGG, VMH, KEGG or MetaCyc, so a group may be only a fragment of its pathway.

reaction | equation | compartment | EC | gene rule | PMID
N2-Acetyl-L-ornithine:2-oxoglutarate aminotransferase | 2-Oxoglutarate + N-Acetylornithine ⇌ 2-Acetamido-5-oxopentanoate + L-Glutamate | cytosol | 2.6.1.11 | bin_6.peg.4762 | -
ATP:L-glutamate 5-phosphotransferase | ATP + L-Glutamate → L-Glutamyl 5-phosphate + ADP | cytosol | 2.7.2.11 | bin_6.peg.5582 | -
L-glutamate-5-semialdehyde:NADP+ 5-oxidoreductase (phosphorylating) | NADPH + H+ + L-Glutamyl 5-phosphate → L-Glutamate5-semialdehyde + NADP + Phosphate | cytosol | 1.2.1.41 | bin_6.peg.5583 | -
L-Glutamate 5-semialdehyde:NAD+ oxidoreductase | H2O + NAD + L-Glutamate5-semialdehyde → NADH + L-Glutamate + 2 H+ | cytosol | 1.2.1.88, 1.5.1.12 | bin_6.peg.1391 | -
Acetyl-CoA:L-glutamate N-acetyltransferase | Acetyl-CoA + L-Glutamate → N-Acetyl-L-glutamate + CoA + H+ | cytosol | 2.3.1.1 | bin_6.peg.2759 or bin_6.peg.3082 or bin_6.peg.251 or bin_6.peg.1306 or bin_6.peg.2229 or bin_6.peg.2389 or bin_6.peg.2765 or bin_6.peg.5282 | -
N2-Acetyl-L-ornithine:L-glutamate N-acetyltransferase | L-Glutamate + N-Acetylornithine ⇌ Ornithine + N-Acetyl-L-glutamate | cytosol | 2.3.1.35 | bin_6.peg.5282 | -
Carbamoyl-phosphate:L-ornithine carbamoyltransferase | Ornithine + Carbamoylphosphate → Citrulline + Phosphate + H+ | cytosol | 2.1.3.3 | bin_6.peg.4761 | -
N-acetyl-L-citrulline amidohydrolase | N-Acetyl-L-citrulline + H2O ⇌ Acetate + Citrulline | cytosol | 3.5.1.16 | bin_6.peg.1772 | -
N2-Acetyl-L-ornithine amidohydrolase | H2O + N-Acetylornithine ⇌ Acetate + Ornithine | cytosol | 3.5.1.14, 3.5.1.16 | bin_6.peg.1772 | -
L-ornithine ammonia-lyase (cyclizing; L-proline-forming) | Ornithine → NH3 + L-Proline | cytosol | 4.3.1.12 | bin_6.peg.810 | -
L-Proline:NAD+ 5-oxidoreductase | L-Proline + NAD ⇌ 1-Pyrroline-5-carboxylate + NADH + 2 H+ | cytosol | 1.5.1.2 | bin_6.peg.1192 | -
Proline dehydrogenase | FAD + L-Proline ⇌ FADH2 + 1-Pyrroline-5-carboxylate | cytosol | 1.5.99.8 | bin_6.peg.1391 | -
L-Proline:NADP+ 5-oxidoreductase | NADP + L-Proline ⇌ NADPH + 2 H+ + 1-Pyrroline-5-carboxylate | cytosol | 1.5.1.2 | bin_6.peg.1192 | -
ATP:N-acetyl-L-glutamate 5-phosphotransferase | ATP + N-Acetyl-L-glutamate ⇌ ADP + n-acetylglutamyl-phosphate | cytosol | 2.7.2.8 | bin_6.peg.2882 or bin_6.peg.3402 | -
N-acetyl-L-glutamate-5-semialdehyde:NADP+ 5-oxidoreductase (phosphrylating) | n-acetylglutamyl-phosphate + NADPH + H+ → NADP + Phosphate + 2-Acetamido-5-oxopentanoate | cytosol | 1.2.1.38 | bin_6.peg.2874 | -
L-glutamate 5-semialdehyde dehydratase (spontaneous) | L-Glutamate5-semialdehyde → H2O + H+ + 1-Pyrroline-5-carboxylate | cytosol | - | - | -
L-Arginine amidinohydrolase | H2O + L-Arginine → Ornithine + Urea | cytosol | 3.5.3.1 | bin_6.peg.809 | -
4-aminobutanal:NAD+ 1-oxidoreductase | 4-Aminobutanal + H2O + NAD → GABA + NADH + 2 H+ | cytosol | 1.2.1.-, 1.2.1.19, 1.2.1.3 | bin_6.peg.1334 or bin_6.peg.4781 or bin_6.peg.186 or bin_6.peg.3461 | -
trans-4-Hydroxy-L-proline 2-epimerase | trans-4-Hydroxy-L-proline ⇌ cis-4-Hydroxy-D-proline | cytosol | 5.1.1.8 | bin_6.peg.3636 | -
Urea-1-carboxylate amidohydrolase | Allophanate + H2O + 3 H+ → 2 CO2 + 2 NH3 | cytosol | 3.5.1.54 | bin_6.peg.2142 or bin_6.peg.93 | -
4-Aminobutyraldehyde:NAD+ oxidoreductase | H2O + NADP + 4-Aminobutanal → NADPH + 2 H+ + GABA | cytosol | 1.2.1.3 | bin_6.peg.4781 or bin_6.peg.186 or bin_6.peg.3461 | -
Creatinine iminohydrolase | Creatinine + H2O + H+ ⇌ NH3 + N-Methylhydantoin | cytosol | 3.5.4.1, 3.5.4.21 | bin_6.peg.342 or bin_6.peg.4229 | -
N-Methylimidazolidine-2,4-dione amidohydrolase (ATP-hydrolysing) | N-Methylhydantoin + 2 H2O + ATP → N-Carbamoylsarcosine + ADP + Phosphate + 2 H+ | cytosol | 3.5.2.14 | bin_6.peg.2180 or bin_6.peg.2372 or bin_6.peg.2371 or bin_6.peg.2179 | -
1-Pyrroline-4-hydroxy-2-carboxylate aminohydrolase (decyclizing) | NH3 + 2,5-Dioxopentanoate → 1-Pyrroline-4-hydroxy-2-carboxylate + H2O + H+ | cytosol | 3.5.4.22 | bin_6.peg.2364 or bin_6.peg.2172 or bin_6.peg.2189 | -

Subsystem: Arginine and proline metabolism